A KEGG organism pathway
Organism: Alicycliphilus denitrificans K601 (Prokaryotes > Bacteria > Betaproteobacteria > Alicycliphilus)
The steps and any description are KEGG's general ones. This genome's genes are matched to them by orthology.
Only part of this genome's gene assignments is listed here.

Reaction sequence 1
Step 1: Catechol => 2-Hydroxymuconate semialdehyde. Catechol + Oxygen <=> 2-Hydroxymuconate semialdehyde (R00816, EC 1.13.11.2). Catalysed by catechol 2,3-dioxygenase: Alide2_0277.
Step 2: 2-Hydroxymuconate semialdehyde => 2-Hydroxymuconate. 2-Hydroxymuconate semialdehyde + NAD+ + H2O <=> 2-Hydroxymuconate + NADH + H+ (R02762, EC 1.2.1.85). Catalysed by aminomuconate-semialdehyde/2-hydroxymuconate-6-semialdehyde dehydrogenase: Alide2_0280.
Step 3: 2-Hydroxymuconate <=> gamma-Oxalocrotonate (R03966, EC 5.3.2.6). Catalysed by 4-oxalocrotonate tautomerase: Alide2_0287, Alide2_4448.
Step 4: gamma-Oxalocrotonate => 2-Hydroxy-2,4-pentadienoate. gamma-Oxalocrotonate <=> 2-Hydroxy-2,4-pentadienoate + CO2 (R02602, EC 4.1.1.77). Catalysed by 2-oxo-3-hexenedioate decarboxylase: Alide2_0285.
* Alternative to steps 2-4: 2-Hydroxymuconate semialdehyde => 2-Hydroxy-2,4-pentadienoate. 2-Hydroxy-2,4-pentadienoate + Formate <=> 2-Hydroxymuconate semialdehyde + H2O (R02604, EC 3.7.1.9). Catalysed by 2-hydroxymuconate-semialdehyde hydrolase: Alide2_0281.
Step 5: 2-Hydroxy-2,4-pentadienoate => 4-Hydroxy-2-oxopentanoate. 2-Hydroxy-2,4-pentadienoate + H2O <=> 4-Hydroxy-2-oxopentanoate (R02601, EC 4.2.1.80). Catalysed by 2-keto-4-pentenoate hydratase: Alide2_3206; 2-oxopent-4-enoate/cis-2-oxohex-4-enoate hydratase: Alide2_0282.
Step 6: 4-Hydroxy-2-oxopentanoate => Pyruvate + Acetaldehyde. Acetaldehyde + Pyruvate <=> 4-Hydroxy-2-oxopentanoate (R00750, EC 4.1.3.39). Catalysed by 4-hydroxy-2-oxovalerate/4-hydroxy-2-oxohexanoate aldolase: Alide2_0284.
Step 7: Acetaldehyde <=> Acetyl-CoA. Acetaldehyde + CoA + NAD+ <=> Acetyl-CoA + NADH + H+ (R00228, EC 1.2.1.10). Catalysed by acetaldehyde/propanal dehydrogenase: Alide2_0283.
Step 8: New starting compound: 4-Methylcatechol => 2-Hydroxy-5-methyl-cis,cis-muconic semialdehyde. 4-Methylcatechol + Oxygen <=> 2-Hydroxy-5-methyl-cis,cis-muconic semialdehyde (R05295, EC 1.13.11.2). Catalysed by catechol 2,3-dioxygenase: Alide2_0277.
Step 9: 2-Hydroxy-5-methyl-cis,cis-muconic semialdehyde => 2-Hydroxy-5-methyl-cis,cis-muconate. 2-Hydroxy-5-methyl-cis,cis-muconic semialdehyde + NAD+ + H2O <=> 2-Hydroxy-5-methyl-cis,cis-muconate + NADH + H+ (R05353, EC 1.2.1.85). Catalysed by aminomuconate-semialdehyde/2-hydroxymuconate-6-semialdehyde dehydrogenase: Alide2_0280.
Step 10: 2-Hydroxy-5-methyl-cis,cis-muconate <=> 2-Oxo-5-methyl-cis-muconate (R05389, EC 5.3.2.6). Catalysed by 4-oxalocrotonate tautomerase: Alide2_0287, Alide2_4448.
Step 11: 2-Oxo-5-methyl-cis-muconate => 2-Hydroxy-cis-hex-2,4-dienoate. 2-Oxo-5-methyl-cis-muconate <=> 2-Hydroxy-cis-hex-2,4-dienoate + CO2 (R05374, EC 4.1.1.77). Catalysed by 2-oxo-3-hexenedioate decarboxylase: Alide2_0285.
* Alternative to steps 9-11: 2-Hydroxy-5-methyl-cis,cis-muconic semialdehyde => 2-Hydroxy-cis-hex-2,4-dienoate. 2-Hydroxy-5-methyl-cis,cis-muconic semialdehyde + H2O <=> Formate + 2-Hydroxy-cis-hex-2,4-dienoate (R05865, EC 3.7.1.9). Catalysed by 2-hydroxymuconate-semialdehyde hydrolase: Alide2_0281.
Step 12: 2-Hydroxy-cis-hex-2,4-dienoate => 4-Hydroxy-2-oxohexanoic acid. 2-Hydroxy-cis-hex-2,4-dienoate + H2O <=> 4-Hydroxy-2-oxohexanoic acid (R05864, EC 4.2.1.132). Catalysed by 2-oxopent-4-enoate/cis-2-oxohex-4-enoate hydratase: Alide2_0282.
Step 13: 4-Hydroxy-2-oxohexanoic acid => Pyruvate + Propanal. Propanal + Pyruvate <=> 4-Hydroxy-2-oxohexanoic acid (R05298, EC 4.1.3.43). Catalysed by 4-hydroxy-2-oxovalerate/4-hydroxy-2-oxohexanoate aldolase: Alide2_0284.
Step 14: Propanal => Propanoyl-CoA. Propanal + NAD+ + CoA <=> Propanoyl-CoA + NADH + H+ (R09097, EC 1.2.1.87). Catalysed by acetaldehyde/propanal dehydrogenase: Alide2_0283.

Further reactions
* 2-Hydroxycyclohexane-1-carbonyl-CoA => 2-Oxocyclohexane-1-carbonyl-CoA. 2-Hydroxycyclohexane-1-carbonyl-CoA + NAD+ <=> 2-Oxocyclohexane-1-carbonyl-CoA + NADH + H+ (R05582, EC 1.1.1.-). Catalysed by 2-hydroxycyclohexanecarboxyl-CoA dehydrogenase: Alide2_4102.
* 2-Oxocyclohexane-1-carbonyl-CoA => Pimeloyl-CoA. 2-Oxocyclohexane-1-carbonyl-CoA + H2O <=> Pimeloyl-CoA (R05592, EC 3.1.2.-). Catalysed by 2-ketocyclohexanecarboxyl-CoA hydrolase: Alide2_4103.
* (S)-5-Oxo-2,5-dihydrofuran-2-acetate <=> 2-Oxo-2,3-dihydrofuran-5-acetate (R06990, EC 5.3.3.4). Catalysed by muconolactone D-isomerase: Alide2_3665.
* Benzene => Phenol. Benzene + Oxygen + NADH + H+ <=> Phenol + NAD+ + H2O (R10042, EC 1.14.13.244). Catalysed by phenol/toluene 2-monooxygenase (NADH) P3/A3: Alide2_0273; phenol/toluene 2-monooxygenase (NADH) P1/A1: Alide2_0271; phenol/toluene 2-monooxygenase (NADH) P2/A2: Alide2_0272; phenol/toluene 2-monooxygenase (NADH) P4/A4: Alide2_0274; phenol/toluene 2-monooxygenase (NADH) P5/A5: Alide2_0275.
* Phenol => Catechol. Phenol + Oxygen + NADH + H+ <=> Catechol + NAD+ + H2O (R10043, EC 1.14.13.244). Catalysed by phenol/toluene 2-monooxygenase (NADH) P3/A3: Alide2_0273; phenol/toluene 2-monooxygenase (NADH) P1/A1: Alide2_0271; phenol/toluene 2-monooxygenase (NADH) P2/A2: Alide2_0272; phenol/toluene 2-monooxygenase (NADH) P4/A4: Alide2_0274; phenol/toluene 2-monooxygenase (NADH) P5/A5: Alide2_0275.
* 3-Oxoadipate => 3-Oxoadipyl-CoA. Succinyl-CoA + 3-Oxoadipate <=> Succinate + 3-Oxoadipyl-CoA (R02990, EC 2.8.3.6). Catalysed by 3-oxoadipate CoA-transferase, alpha subunit: Alide2_3663, Alide2_3927; 3-oxoadipate CoA-transferase, beta subunit: Alide2_3664, Alide2_3928.
* 3-Oxoadipyl-CoA => Succinyl-CoA + Acetyl-CoA. Succinyl-CoA + Acetyl-CoA <=> CoA + 3-Oxoadipyl-CoA (R00829, EC 2.3.1.16, 2.3.1.174). Catalysed by acetyl-CoA acyltransferase: Alide2_0131, Alide2_0638, Alide2_1672; 3-oxoadipyl-CoA thiolase: Alide2_3929.
* 2-Carboxy-2,5-dihydro-5-oxofuran-2-acetate <=> 2-Oxo-2,3-dihydrofuran-5-acetate. 2-Carboxy-2,5-dihydro-5-oxofuran-2-acetate <=> 2-Oxo-2,3-dihydrofuran-5-acetate + CO2 (R03470, EC 4.1.1.44). Catalysed by 4-carboxymuconolactone decarboxylase: Alide2_0076, Alide2_4094, Alide2_4518.
* Parapyruvate => Pyruvate. Parapyruvate <=> 2 Pyruvate (R00008, EC 4.1.3.17). Catalysed by 4-hydroxy-4-methyl-2-oxoglutarate aldolase: Alide2_0293, Alide2_3156, Alide2_3160.
* Pimeloyl-CoA => 6-Carboxyhex-2-enoyl-CoA. Pimeloyl-CoA + NAD+ <=> 6-Carboxyhex-2-enoyl-CoA + NADH + H+ (R05311, EC 1.3.1.62). Catalysed by pimeloyl-CoA dehydrogenase large subunit: Alide2_1171.
* 3-Hydroxypimeloyl-CoA => 3-Oxopimeloyl-CoA. 3-Hydroxypimeloyl-CoA + NAD+ <=> 3-Oxopimeloyl-CoA + NADH + H+ (R05305, EC 1.1.1.35). Catalysed by 3-hydroxyacyl-CoA dehydrogenase: Alide2_0637, Alide2_1157, Alide2_3246, Alide2_4116, Alide2_4335.
* 3-Oxopimeloyl-CoA => Glutaryl-CoA. 3-Oxopimeloyl-CoA + CoA <=> Glutaryl-CoA + Acetyl-CoA (R05586, EC 2.3.1.16). Catalysed by acetyl-CoA acyltransferase: Alide2_0131, Alide2_0638, Alide2_1672.
* Glutaryl-CoA => Crotonoyl-CoA. Glutaryl-CoA + Electron-transferring flavoprotein <=> Crotonoyl-CoA + Reduced electron-transferring flavoprotein + CO2 (R02488, EC 1.3.8.6). Catalysed by glutaryl-CoA dehydrogenase: Alide2_3496.
* (S)-3-Hydroxybutanoyl-CoA => Acetoacetyl-CoA. (S)-3-Hydroxybutanoyl-CoA + NADP+ <=> Acetoacetyl-CoA + NADPH + H+ (R01976, EC 1.1.1.157). Catalysed by 3-hydroxybutyryl-CoA dehydrogenase: Alide2_0525, Alide2_3112.
* Acetoacetyl-CoA => Acetyl-CoA. 2 Acetyl-CoA <=> CoA + Acetoacetyl-CoA (R00238, EC 2.3.1.16, 2.3.1.9). Catalysed by acetyl-CoA C-acetyltransferase: Alide2_0157, Alide2_1166, Alide2_1511, Alide2_1838, Alide2_2374, Alide2_2456, Alide2_2952, Alide2_3219, Alide2_3245, Alide2_4115, Alide2_4176, Alide2_4259, Alide2_4336; acetyl-CoA acyltransferase: Alide2_0131, Alide2_0638, Alide2_1672.
* 2-Pyrone-4,6-dicarboxylate => (1E)-4-Oxobut-1-ene-1,2,4-tricarboxylate. 2-Pyrone-4,6-dicarboxylate + H2O <=> (1E)-4-Oxobut-1-ene-1,2,4-tricarboxylate (R04277, EC 3.1.1.57). Catalysed by 2-pyrone-4,6-dicarboxylate lactonase: Alide2_0520, Alide2_4515.
* 4-Carboxy-4-hydroxy-2-oxoadipate <=> Oxaloacetate + Pyruvate (R00350, EC 4.1.3.17). Catalysed by 4-hydroxy-4-methyl-2-oxoglutarate aldolase: Alide2_0293, Alide2_3156, Alide2_3160.
* 3-Sulfocatechol => 2-Hydroxymuconate. 3-Sulfocatechol + Oxygen + H2O <=> 2-Hydroxymuconate + Sulfite (R07795, EC 1.13.11.2). Catalysed by catechol 2,3-dioxygenase: Alide2_0277.

The pathway described above: Benzoate degradation - Alicycliphilus denitrificans K601
KEGG pathway adk00362
Class: Metabolism > Xenobiotics biodegradation and metabolism

Modules complete in this genome
* Catechol meta-cleavage, catechol => acetyl-CoA / 4-methylcatechol => propanoyl-CoA (M00569)
